Path2Models BMID000000141606: Tetracycline biosynthesis
Organism: Lactobacillus delbrueckii subsp. bulgaricus (strain ATCC BAA-365)
1 reaction and 4 genes.
The model assigns no subsystems; reactions are grouped by the KEGG pathway of their KEGG reaction, so a group may be only a fragment of its pathway. Arrows are two-way because the pipeline did not curate directions.

1. Acetyl-CoA:carbon-dioxide ligase (ADP-forming), EC 6.4.1.2
   H(+) + malonyl-CoA(5-) + ADP + phosphate <=> acetyl-CoA(4-) + ATP + bicarbonate  (intracellular)
   Genes: LBUL_0823 or LBUL_0825 or LBUL_0826 or LBUL_0827
   KEGG R00742

Genes: LBUL_0823, LBUL_0825, LBUL_0826, LBUL_0827